AGORA2 Pediococcus acidilactici DSM 20284: Starch and sucrose metabolism
Organism: Pediococcus acidilactici DSM 20284
6 reactions and 6 genes.
Reactions are grouped by the subsystem they have in other AGORA2 strains.

reaction | equation | compartment | EC | gene rule | PMID
1,4-beta-D-Glucan glucohydrolase | cellobiose + H2O => 2 D-glucose | cytoplasm | 3.2.1.21 | (862514.3.peg.36 and 862514.3.peg.39) or 862514.3.peg.76 | -
beta-glucosidase (methyl-alpha-D-glucoside) | H2O + alpha-Methyl-D-glucoside <=> D-glucose + methanol | cytoplasm | 3.2.1.21 | (862514.3.peg.36 and 862514.3.peg.39) or 862514.3.peg.76 | -
beta-glucosidase | H2O + beta-Methylglucoside <=> D-glucose + methanol | cytoplasm | 3.2.1.21 | (862514.3.peg.36 and 862514.3.peg.39) or 862514.3.peg.76 | -
Alpha-Glucosidase | H2O + Maltose => 2 D-glucose | cytoplasm | 3.2.1.20 | 862514.3.peg.1069 | -
maltose O-acetyltransferase | Acetyl-CoA + Maltose <=> Acetyl-maltose + CoA | cytoplasm | 2.3.1.79 | 862514.3.peg.1074 | -
trehalose-6-phosphate hydrolase | H2O + alpha,alpha-Trehalose 6-phosphate => D-Glucose 6-phosphate + D-glucose | cytoplasm | 3.2.1.93 | 862514.3.peg.15 | -